Cell wall biosynthesis in Enterococcus faecalis B2391
Subsystem of AGORA2 Enterococcus faecalis B2391, a genome-scale metabolic model of Enterococcus faecalis B2391, version 2.01. It holds 64 reactions and 29 genes.

1. CDP-glycerol polyglycerophosphate glycerophosphotransferase (CDPGLYCGPT)
   N-Acetyl-beta-D-mannosaminyl-1,4-N-acetyl-D- glucosaminyldiphosphoundecaprenol + 45 CDPglycerol ⇌ 45 CMP + 45 H+ + Prenol-45n teichoic acid  (cytosol)
   Genes: S9U_RS15905 and S9U_RS09830

2. D-alanine-polyphosphoribitol ligase (ALAPGPL)
   45 D-alanine + 45 ATP + Prenol-45n teichoic acid → 45 AMP + 45 H2O + 45 Diphosphate + Prenol-45n teichoic acid-alanine substituted  (cytosol)
   Genes: S9U_RS16925 and S9U_RS16910 and S9U_RS16920 and S9U_RS16915

3. Teichoic acid D-alanine substituted export (TECAAE)
   Peptidoglycan polymer (n-1 subunits) + Prenol-45n teichoic acid-alanine substituted ⇌ glycerol teichoic acid (n=45), linked, D-ala substituted + Undecaprenyl phosphate  (cytosol)
   Genes: (S9U_RS15865 or S9U_RS14685) and (S9U_RS14680 or S9U_RS15870)

4. UDP-N-acetylglucosamine:undecaprenylphosphate N-acetylglucosamine -1-phosphate transferase (ACGAMT), EC 2.7.8.33
   UDP-N-acetyl-alpha-D-glucosamine(2-) + Undecaprenyl phosphate → UMP + Undecaprenyl diphospho N-acetyl-glucosamine  (cytosol)
   Genes: S9U_RS14745

5. Minor teichoic acid synthesis (n=30) (TECA4S)
   H2O + 30 UDP-N-acetyl-D-galactosamine(2-) + 30 UDPglucose ⇌ minor teichoic acid (acetylgalactosamine glucose phosphate, n=30) + 30 UDP + 30 UMP  (cytosol)

6. phospho-N-acetylmuramoyl-pentapeptide-transferase (gamma-glutamate) (PAPPT2), EC 2.7.8.13
   UDP-N-acetylmuramoyl-L-alanyl-gamma-D-glutamyl-L-lysyl-D-alanyl-D-alanine + Undecaprenyl phosphate → Undecaprenyl-diphospho-N-acetylmuramoyl-L-alanyl-gamma-D-glutamyl-L-lysyl-D-alanyl-D-alanine + UMP  (cytosol)
   Genes: S9U_RS08855

7. UDP-N-acetylglucosamine-N-acetylmuramyl-(pentapeptide)pyrophosphoryl-undecaprenol N-acetylglucosamine transferase (UAGPT2), EC 2.4.1.227
   Undecaprenyl-diphospho-N-acetylmuramoyl-L-alanyl-gamma-D-glutamyl-L-lysyl-D-alanyl-D-alanine + UDP-N-acetyl-alpha-D-glucosamine(2-) → H+ + Undecaprenyl-diphospho-N-acetylmuramoyl-(N-acetylglucosamine)-L-alanyl-gamma-D-glutamyl-L-lysyl-D-alanyl-D-alanine + UDP  (cytosol)
   Genes: S9U_RS08865

8. glutamine synthetase (uaaGgla) (GLNSP2), EC 6.3.1.2
   ATP + Ammonium + Undecaprenyl-diphospho-N-acetylmuramoyl-(N-acetylglucosamine)-L-alanyl-gamma-D-glutamyl-L-lysyl-D-alanyl-D-alanine → ADP + H+ + phosphate + Undecaprenyl-diphospho-N-acetylmuramoyl-(N-acetylglucosamine)-L-alanyl-D-isoglutaminyl-L-lysyl-D-alanyl-D-alanine  (cytosol)
   Genes: S9U_RS14570

9. phospho-N-acetylmuramoyl-pentapeptide-transferase (meso-2,6-diaminopimelate) (PAPPT3), EC 2.7.8.13
   Undecaprenyl phosphate + UDP-N-acetylmuramoyl-L-alanyl-D-glutamyl-meso-2,6-diaminopimeloyl-D-alanyl-D-alanine → Undecaprenyl-diphospho-N-acetylmuramoyl-L-alanyl-D-glutamyl-meso-2,6-diaminopimeloyl-D-alanyl-D-alanine + UMP  (cytosol)
   Genes: S9U_RS08855

10. UDP-N-acetylglucosamine-N-acetylmuramyl-(pentapeptide)pyrophosphoryl-undecaprenol N-acetylglucosamine transferase (UAGPT3), EC 2.4.1.227
   UDP-N-acetyl-alpha-D-glucosamine(2-) + Undecaprenyl-diphospho-N-acetylmuramoyl-L-alanyl-D-glutamyl-meso-2,6-diaminopimeloyl-D-alanyl-D-alanine → H+ + Undecaprenyl-diphospho-N-acetylmuramoyl-(N-acetylglucosamine)-L-ala-D-glu-meso-2,6-diaminopimeloyl-D-ala-D-ala + UDP  (cytosol)
   Genes: S9U_RS08865

11. glutamine synthetase (uaagmda) (GLNSP3), EC 6.3.1.2
   ATP + Ammonium + Undecaprenyl-diphospho-N-acetylmuramoyl-(N-acetylglucosamine)-L-ala-D-glu-meso-2,6-diaminopimeloyl-D-ala-D-ala → ADP + H+ + phosphate + Undecaprenyl-diphospho-N-acetylmuramoyl-(N-acetylglucosamine)-L-alanyl-D-glutaminyl-meso-2,6-diaminopimeloyl-D-alanyl-D-alanine  (cytosol)
   Genes: S9U_RS14570

12. Peptidoglycan subunit synthesis (PEPGLY)
   Peptidoglycan polymer (n-1 subunits) + H+ + Undecaprenyl-diphospho-N-acetylmuramoyl-(N-acetylglucosamine)-L-ala-D-glu-meso-2,6-diaminopimeloyl-D-ala-D-ala → Peptidoglycan polymer (n subunits) + CO2 + Undecaprenyl diphosphate  (cytosol)
   Genes: S9U_RS07385 or S9U_RS09710 or S9U_RS12560

13. undecaprenyl-diphosphatase (UDCPDP), EC 3.6.1.27
   H2O + Undecaprenyl diphosphate → H+ + phosphate + Undecaprenyl phosphate  (cytosol)
   Genes: S9U_RS15645

14. Teichoic acid glucose substituted export (TECAGE)
   Peptidoglycan polymer (n-1 subunits) + Prenol-45n teichoic acid-glucose substituted ⇌ glycerol teichoic acid (n=45), linked, glucose substituted + Undecaprenyl phosphate  (cytosol)
   Genes: (S9U_RS14680 or S9U_RS15870) and (S9U_RS14685 or S9U_RS15865)

15. Teichoic acid unsubstituted export (TECAUE)
   Peptidoglycan polymer (n-1 subunits) + Prenol-45n teichoic acid ⇌ glycerol teichoic acid (n=45), linked, unsubstituted + Undecaprenyl phosphate  (cytosol)
   Genes: (S9U_RS14685 or S9U_RS15865) and (S9U_RS14680 or S9U_RS15870)

16. Polyglycerol-phosphate alpha-glucosyltransferase (PGPGT)
   Prenol-45n teichoic acid + 45 UDPglucose ⇌ 45 H+ + Prenol-45n teichoic acid-glucose substituted + 45 UDP  (cytosol)

17. Ethanolamine ammonia-lyase (ETHAAL), EC 4.3.1.7
   Ethanolamine → Acetaldehyde + Ammonium  (cytosol)
   Genes: S9U_RS12035 or S9U_RS12030

18. glucosamine-1-phosphate N-acetyltransferase (G1PACT), EC 2.3.1.157
   Acetyl-CoA + D-Glucosamine 1-phosphate → N-Acetyl-D-glucosamine 1-phosphate + CoA + H+  (cytosol)
   Genes: 1157356.3.102_5_4.peg

19. glutamine synthetase (uaaAgld) (GLNSP1), EC 6.3.1.2
   ATP + Ammonium + Undecaprenyl-diphospho-N-acetylmuramoyl-(N-acetylglucosamine)-L-alanyl-D-glutamyl-L-lysyl-D-alanyl-D-alanine → ADP + H+ + phosphate + Undecaprenyl-diphospho-N-acetylmuramoyl-(N-acetylglucosamine)-L-alanyl-D-glutaminyl-L-lysyl-D-alanyl-D-alanine  (cytosol)
   Genes: S9U_RS14570

20. Hexadecanoyl(palmitoyl)-glycerol-3-phosphate O-acyltransferase (HDG3PACT)
   Glycerol 3-phosphate + fa6coa,Iso-C16:0 CoA Isohexadecanoyl-CoA ⇌ 1-hexadecanoyl-sn-glycerol 3-phosphate + CoA  (cytosol)
   Genes: S9U_RS12090 and S9U_RS19990

21. isoheptadecanoyl-UDP-glucosyltransferase (monoglucosyl) (IHDUDPMG)
   1,2-Diisoheptadecanoyl-sn-glycerol + UDPglucose ⇌ H+ + Monoglucosyl-1,2 diisoheptadecanoylglycerol + UDP  (cytosol)

22. isoheptadecanoyl-UDP-glucosyltransferase (diglucosyl) (IHDUDPG)
   Monoglucosyl-1,2 diisoheptadecanoylglycerol + UDPglucose ⇌ Diglucosyl-1,2 diisoheptadecanoylglycerol + H+ + UDP  (cytosol)

23. isoheptadecanoyl-lipoteichoic acid synthesis (n=24), linked, unsubstituted (TECA1SI17), EC 2.7.8.12
   24 CDPglycerol + Diglucosyl-1,2 diisoheptadecanoylglycerol ⇌ 24 CMP + 24 H+ + Isoheptadecanoyllipoteichoic acid (n=24), linked, unsubstituted  (cytosol)
   Genes: S9U_RS15905

24. Isoheptadecanoyl-lipoteichoic acid synthesis n=24 linked glucose substituted (TECA2SI17)
   Isoheptadecanoyllipoteichoic acid (n=24), linked, unsubstituted + 24 UDPglucose ⇌ 24 H+ + Isoheptadecanoyllipoteichoic acid (n=24), linked, glucose substituted + 24 UDP  (cytosol)

25. Isoheptadecanoyl-lipoteichoic acid synthesis n=24 unlinked D-alanine substituted (TECA3SI17)
   24 D-alanine + 24 ATP + Isoheptadecanoyllipoteichoic acid (n=24), linked, unsubstituted → 24 AMP + 24 H2O + Isoheptadecanoyllipoteichoic acid (n=24), linked, D-alanine substituted + 24 Diphosphate  (cytosol)
   Genes: S9U_RS16910

26. isoheptadecanoyl-lipoteichoic acid synthesis (n=24), linked, N-acetylglucosamine substituted (TECA5SI17), EC 2.7.8.-
   Isoheptadecanoyllipoteichoic acid (n=24), linked, unsubstituted + 24 UDP-N-acetyl-alpha-D-glucosamine(2-) ⇌ 24 H+ + Isoheptadecanoyllipoteichoic acid (n=24), linked, N-acetyl-D-glucosamine + 24 UDP  (cytosol)
   Genes: S9U_RS14745

27. phosphoglucosamine mutase (PGAMT), EC 5.4.2.10
   D-Glucosamine 1-phosphate ⇌ D-Glucosamine 6-phosphate  (cytosol)
   Genes: 1157356.3.2064_3.peg

28. Stearoyl-glycerol-3-phosphate O-acyltransferase (SGAT)
   Glycerol 3-phosphate + Stearoyl-CoA (n-C18:0CoA) → 1-octadecanoyl-sn-glycerol 3-phosphate + CoA  (cytosol)
   Genes: S9U_RS12090 and S9U_RS19990

29. Stearoyl-UDP-glucosyltransferase monoglucosyl (SUDPMGT)
   1,2-Diacyl-sn-glycerol (dioctadecanoyl, n-C18:0) + UDPglucose → H+ + Monoglucosyl-1,2 distearoylglycerol + UDP  (cytosol)

30. Stearoyl-UDP-glucosyltransferase diglucosyl (SUDPDGT)
   Monoglucosyl-1,2 distearoylglycerol + UDPglucose → Diglucosyl-1,2 distearoylglycerol + H+ + UDP  (cytosol)

31. stearoyl-lipoteichoic acid synthesis (n=24), linked, unsubstituted (TECA1S180), EC 2.7.8.12
   24 CDPglycerol + Diglucosyl-1,2 distearoylglycerol ⇌ 24 CMP + 24 H+ + Stearoyllipoteichoic acid (n=24), linked, unsubstituted  (cytosol)
   Genes: S9U_RS15905

32. Stearoyl-lipoteichoic acsd synthesis n=24 linked glucose substituted (TECA2S180)
   Stearoyllipoteichoic acid (n=24), linked, unsubstituted + 24 UDPglucose ⇌ 24 H+ + Stearoyllipoteichoic acid (n=24), linked, glucose substituted + 24 UDP  (cytosol)

33. Stearoyl-lipoteichoic acid synthesis n=24 unlinked D-alanine substituted (TECA3S180)
   24 D-alanine + 24 ATP + Stearoyllipoteichoic acid (n=24), linked, unsubstituted → 24 AMP + 24 H2O + 24 Diphosphate + Stearoyllipoteichoic acid (n=24), linked, D-alanine substituted  (cytosol)
   Genes: S9U_RS16910

34. stearoyl-lipoteichoic acid synthesis (n=24), linked, N-acetylglucosamine substituted (TECA5S180), EC 2.7.8.-
   Stearoyllipoteichoic acid (n=24), linked, unsubstituted + 24 UDP-N-acetyl-alpha-D-glucosamine(2-) ⇌ 24 H+ + Stearoyllipoteichoic acid (n=24), linked, N-acetyl-D-glucosamine + 24 UDP  (cytosol)
   Genes: S9U_RS14745

35. Tetradecanoyl-CoA(myristoyl)-glycerol-3-phosphate O-acyltransferase (TDG3PACT)
   Glycerol 3-phosphate + Tetradecanoyl-CoA (n-C14:0CoA) ⇌ 1-tetradecanoyl-sn-glycerol 3-phosphate + CoA  (cytosol)
   Genes: S9U_RS19990 and S9U_RS12090

36. DTDP-4-Dehydrorhamnose 3, 5-Epimerase (TDPDRE), EC 5.1.3.13
   dTDP-4-dehydro-6-deoxy-alpha-D-glucose(2-) → dTDP-4-dehydro-6-deoxy-L-mannose(2-)  (cytosol)
   Genes: S9U_RS14720

37. myristoyl-lipoteichoic acid synthesis (n=24), linked, unsubstituted (TECA1S140), EC 2.7.8.12
   24 CDPglycerol + Diglucosyl-1,2 dimyristoylglycerol ⇌ 24 CMP + 24 H+ + Myristoyllipoteichoic acid (n=24), linked, unsubstituted  (cytosol)
   Genes: S9U_RS15905

38. Myristoyl-lipoteichoic acid synthesis n=24 unlinked D-alanine substituted (TECA3S140)
   24 D-alanine + 24 ATP + Myristoyllipoteichoic acid (n=24), linked, unsubstituted → 24 AMP + 24 H2O + Myristoyllipoteichoic acid (n=24), linked, D-alanine substituted + 24 Diphosphate  (cytosol)
   Genes: S9U_RS16910

39. myristoyl-lipoteichoic acid synthesis (n=24), linked, N-acetylglucosamine substituted (TECA5S140), EC 2.7.8.-
   Myristoyllipoteichoic acid (n=24), linked, unsubstituted + 24 UDP-N-acetyl-alpha-D-glucosamine(2-) ⇌ 24 H+ + Myristoyllipoteichoic acid (n=24), linked, N-acetyl-D-glucosamine + 24 UDP  (cytosol)
   Genes: S9U_RS14745

40. palmitoyl-lipoteichoic acid synthesis (n=24), linked, unsubstituted (TECA1S160), EC 2.7.8.12
   24 CDPglycerol + Diglucosyl-1,2 dipalmitoylglycerol ⇌ 24 CMP + 24 H+ + Palmitoyllipoteichoic acid (n=24), linked, unsubstituted  (cytosol)
   Genes: S9U_RS15905

41. Palmitoyl-lipoteichoic acid synthesis n=24 unlinked D-alanine substituted (TECA3S160)
   24 D-alanine + 24 ATP + Palmitoyllipoteichoic acid (n=24), linked, unsubstituted → 24 AMP + 24 H2O + Palmitoyllipoteichoic acid (n=24), linked, D-alanine substituted + 24 Diphosphate  (cytosol)
   Genes: S9U_RS16910

42. palmitoyl-lipoteichoic acid synthesis (n=24), linked, N-acetylglucosamine substituted (TECA5S160), EC 2.7.8.-
   Palmitoyllipoteichoic acid (n=24), linked, unsubstituted + 24 UDP-N-acetyl-alpha-D-glucosamine(2-) ⇌ 24 H+ + Palmitoyllipoteichoic acid (n=24), linked, N-acetyl-D-glucosamine + 24 UDP  (cytosol)
   Genes: S9U_RS14745

43. anteisopentadecanoyl-lipoteichoic acid synthesis (n=24), linked, unsubstituted (TECA1SAI15), EC 2.7.8.12
   24 CDPglycerol + Diglucosyl-1,2 dianteisopentadecanoylglycerol ⇌ Anteisopentadecanoyllipoteichoic acid (n=24), linked, unsubstituted + 24 CMP + 24 H+  (cytosol)
   Genes: S9U_RS15905

44. Anteisopentadecanoyl-lipoteichoic acid synthesis n=24 unlinked D-alanine substituted (TECA3SAI15)
   Anteisopentadecanoyllipoteichoic acid (n=24), linked, unsubstituted + 24 D-alanine + 24 ATP → Anteisopentadecanoyllipoteichoic acid (n=24), linked, D-alanine substituted + 24 AMP + 24 H2O + 24 Diphosphate  (cytosol)
   Genes: S9U_RS16910

45. anteisopentadecanoyl-lipoteichoic acid synthesis (n=24), linked, N-acetylglucosamine substituted (TECA5SAI15), EC 2.7.8.-
   Anteisopentadecanoyllipoteichoic acid (n=24), linked, unsubstituted + 24 UDP-N-acetyl-alpha-D-glucosamine(2-) ⇌ Anteisopentadecanoyllipoteichoic acid (n=24), linked, N-acetyl-D-glucosamine + 24 H+ + 24 UDP  (cytosol)
   Genes: S9U_RS14745

46. anteisoheptadecanoyl-lipoteichoic acid synthesis (n=24), linked, unsubstituted (TECA1SAI17), EC 2.7.8.12
   24 CDPglycerol + Diglucosyl-1,2 dianteisoheptadecanoylglycerol ⇌ Anteisoheptadecanoyllipoteichoic acid (n=24), linked, unsubstituted + 24 CMP + 24 H+  (cytosol)
   Genes: S9U_RS15905

47. Anteisoheptadecanoyl-lipoteichoic acid synthesis n=24 linked glucose substituted (TECA2SAI17)
   Anteisoheptadecanoyllipoteichoic acid (n=24), linked, unsubstituted + 24 UDPglucose ⇌ Anteisoheptadecanoyllipoteichoic acid (n=24), linked, glucose substituted + 24 H+ + 24 UDP  (cytosol)

48. Anteisoheptadecanoyl-lipoteichoic acid synthesis n=24 unlinked D-alanine substituted (TECA3SAI17)
   Anteisoheptadecanoyllipoteichoic acid (n=24), linked, unsubstituted + 24 D-alanine + 24 ATP → Anteisoheptadecanoyllipoteichoic acid (n=24), linked, D-alanine substituted + 24 AMP + 24 H2O + 24 Diphosphate  (cytosol)
   Genes: S9U_RS16910

49. anteisoheptadecanoyl-lipoteichoic acid synthesis (n=24), linked, N-acetylglucosamine substituted (TECA5SAI17), EC 2.7.8.-
   Anteisoheptadecanoyllipoteichoic acid (n=24), linked, unsubstituted + 24 UDP-N-acetyl-alpha-D-glucosamine(2-) ⇌ Anteisoheptadecanoyllipoteichoic acid (n=24), linked, N-acetyl-D-glucosamine + 24 H+ + 24 UDP  (cytosol)
   Genes: S9U_RS14745

50. isotetradecanoyl-lipoteichoic acid synthesis (n=24), linked, unsubstituted (TECA1SI14), EC 2.7.8.12
   24 CDPglycerol + Diglucosyl-1,2 diisotetradecanoylglycerol ⇌ 24 CMP + 24 H+ + Isotetradecanoyllipoteichoic acid (n=24), linked, unsubstituted  (cytosol)
   Genes: S9U_RS15905

51. Isotetradecanoyl-lipoteichoic acid synthesis n=24 unlinked D-alanine substituted (TECA3SI14)
   24 D-alanine + 24 ATP + Isotetradecanoyllipoteichoic acid (n=24), linked, unsubstituted → 24 AMP + 24 H2O + Isotetradecanoyllipoteichoic acid (n=24), linked, D-alanine substituted + 24 Diphosphate  (cytosol)
   Genes: S9U_RS16910

52. isotetradecanoyl-lipoteichoic acid synthesis (n=24), linked, N-acetylglucosamine substituted (TECA5SI14), EC 2.7.8.-
   Isotetradecanoyllipoteichoic acid (n=24), linked, unsubstituted + 24 UDP-N-acetyl-alpha-D-glucosamine(2-) ⇌ 24 H+ + Isotetradecanoyllipoteichoic acid (n=24), linked, N-acetyl-D-glucosamine + 24 UDP  (cytosol)
   Genes: S9U_RS14745

53. isopentadecanoyl-lipoteichoic acid synthesis (n=24), linked, unsubstituted (TECA1SI15), EC 2.7.8.12
   24 CDPglycerol + Diglucosyl-1,2 diisopentadecanoylglycerol ⇌ 24 CMP + 24 H+ + Isopentadecanoyllipoteichoic acid (n=24), linked, unsubstituted  (cytosol)
   Genes: S9U_RS15905

54. Isopentadecanoyl-lipoteichoic acid synthesis n=24 unlinked D-alanine substituted (TECA3SI15)
   24 D-alanine + 24 ATP + Isopentadecanoyllipoteichoic acid (n=24), linked, unsubstituted → 24 AMP + 24 H2O + Isopentadecanoyllipoteichoic acid (n=24), linked, D-alanine substituted + 24 Diphosphate  (cytosol)
   Genes: S9U_RS16910

55. isopentadecanoyl-lipoteichoic acid synthesis (n=24), linked, N-acetylglucosamine substituted (TECA5SI15), EC 2.7.8.-
   Isopentadecanoyllipoteichoic acid (n=24), linked, unsubstituted + 24 UDP-N-acetyl-alpha-D-glucosamine(2-) ⇌ 24 H+ + Isopentadecanoyllipoteichoic acid (n=24), linked, N-acetyl-D-glucosamine + 24 UDP  (cytosol)
   Genes: S9U_RS14745

56. isohexadecanoyl-lipoteichoic acid synthesis (n=24), linked, unsubstituted (TECA1SI16), EC 2.7.8.12
   24 CDPglycerol + Diglucosyl-1,2 diisohexadecanoylglycerol ⇌ 24 CMP + 24 H+ + Isohexadecanoyllipoteichoic acid (n=24), linked, unsubstituted  (cytosol)
   Genes: S9U_RS15905

57. Isohexadecanoyl-lipoteichoic acid synthesis n=24 unlinked D-alanine substituted (TECA3SI16)
   24 D-alanine + 24 ATP + Isohexadecanoyllipoteichoic acid (n=24), linked, unsubstituted → 24 AMP + 24 H2O + Isohexadecanoyllipoteichoic acid (n=24), linked, D-alanine substituted + 24 Diphosphate  (cytosol)
   Genes: S9U_RS16910

58. isohexadecanoyl-lipoteichoic acid synthesis (n=24), linked, N-acetylglucosamine substituted (TECA5SI16), EC 2.7.8.-
   Isohexadecanoyllipoteichoic acid (n=24), linked, unsubstituted + 24 UDP-N-acetyl-alpha-D-glucosamine(2-) ⇌ 24 H+ + Isohexadecanoyllipoteichoic acid (n=24), linked, N-acetyl-D-glucosamine + 24 UDP  (cytosol)
   Genes: S9U_RS14745

59. UDP-N-acetylenolpyruvoylglucosamine reductase (UAPGR), EC 1.1.1.158
   H+ + NADPH + UDP-N-acetyl-3-O-(1-carboxyvinyl)-D-glucosamine → NADP+ + UDP-N-acetylmuramate  (cytosol)
   Genes: S9U_RS16855

60. UDP-N-acetylmuramoyl-L-alanine synthetase (UAMAS), EC 6.3.2.8
   L-alanine + ATP + UDP-N-acetylmuramate → ADP + H+ + phosphate + UDP-N-acetylmuramoyl-L-alanine  (cytosol)
   Genes: S9U_RS13345

61. UDP-N-acetylmuramoyl-L-alanyl-D-glutamate synthetase (UAMAGS), EC 6.3.2.9
   ATP + D-Glutamate + UDP-N-acetylmuramoyl-L-alanine → ADP + H+ + phosphate + UDP-N-acetylmuramoyl-L-alanyl-D-glutamate  (cytosol)
   Genes: S9U_RS08860

62. UDP-N-acetylmuramoyl-L-alanyl-D-glutamyl-meso-2,6-diaminopimelate synthetase (UAAGDS), EC 6.3.2.13
   meso-2,6-Diaminoheptanedioate + ATP + UDP-N-acetylmuramoyl-L-alanyl-D-glutamate → ADP + H+ + phosphate + UDP-N-acetylmuramoyl-L-alanyl-D-gamma-glutamyl-meso-2,6-diaminopimelate  (cytosol)

63. UDP-N-acetylmuramoyl-L-alanyl-D-glutamyl-meso-2,6-diaminopimeloyl-D-alanyl-D-alanine synthetase (UGMDDS), EC 6.3.2.15
   D-Alanyl-D-alanine + ATP + UDP-N-acetylmuramoyl-L-alanyl-D-gamma-glutamyl-meso-2,6-diaminopimelate → ADP + H+ + phosphate + UDP-N-acetylmuramoyl-L-alanyl-D-glutamyl-meso-2,6-diaminopimeloyl-D-alanyl-D-alanine  (cytosol)

64. Undecaprenyl diphosphate synthase (UDCPDPS), EC 2.5.1.31
   Farnesyl diphosphate + 8 Isopentenyl diphosphate → 8 Diphosphate + Undecaprenyl diphosphate  (cytosol)
   Genes: S9U_RS15915